Aminobenzoate degradation in Borreliella bavariensis
Subsystem of 664662.50 (emmamglass/PATHGENN), a genome-scale metabolic model of Borreliella bavariensis. It holds 3 reactions and 3 genes.
The model file names no subsystems; reactions are grouped by the subsystem or pathway that their identifiers have in BiGG, VMH, KEGG or MetaCyc, so a group may be only a fragment of its pathway.
Identifiers like pstg:E8M01_18255 are KEGG genes, often of other species, which seem to stand in for this genome's matching genes.

reaction | equation | compartment | EC | gene rule | PMID
rxn03969_c: vanillin:NAD oxidoreductase | Vanillin + H2O + NAD ⇌ Vanillate + NADH + 2 H+ | cytosol | 1.2.1.67 | pstg:E8M01_18255 | -
rxn01034_c: Benzoyl phosphate phosphohydrolase | Benzoyl phosphate + H2O → Benzoate + Phosphate + H+ | cytosol | 3.6.1.7 | bga:BGB01 | -
rxn03869_c: Acylamide aminohydrolase | Benzamide + H2O → NH3 + Benzoate | cytosol | 3.5.1.4 | lagg:B0E33_10030 | -